A KEGG organism pathway
Organism: Grimontia kaedaensis (Prokaryotes > Bacteria > other Gammaproteobacteria > Grimontia)
The steps and any description are KEGG's general ones. This genome's genes are matched to them by orthology.

[Reaction sequence 1]
1) Pyruvate => (S)-2-Acetolactate. (S)-2-Acetolactate + CO2 <=> 2 Pyruvate (R00226, EC 2.2.1.6). Catalysed by acetolactate synthase I/II/III large subunit: K6Q96_10725, K6Q96_14925, ilvG (K6Q96_16730); acetolactate synthase I/III small subunit: ilvN (K6Q96_14920); acetolactate synthase II small subunit: ilvM (K6Q96_16735).
2) (S)-2-Acetolactate <=> 3-Hydroxy-3-methyl-2-oxobutanoic acid (R05071, EC 1.1.1.86). Catalysed by ketol-acid reductoisomerase: ilvC (K6Q96_00145).
3) 3-Hydroxy-3-methyl-2-oxobutanoic acid => (R)-2,3-Dihydroxy-3-methylbutanoate. (R)-2,3-Dihydroxy-3-methylbutanoate + NADP+ <=> 3-Hydroxy-3-methyl-2-oxobutanoic acid + NADPH + H+ (R04440, EC 1.1.1.86). Catalysed by ketol-acid reductoisomerase: ilvC.
- Alternative to steps 2-3: (S)-2-Acetolactate => (R)-2,3-Dihydroxy-3-methylbutanoate. (R)-2,3-Dihydroxy-3-methylbutanoate + NADP+ <=> (S)-2-Acetolactate + NADPH + H+ (R04439, EC 1.1.1.86). Catalysed by ketol-acid reductoisomerase: ilvC.
4) (R)-2,3-Dihydroxy-3-methylbutanoate => 3-Methyl-2-oxobutanoic acid. (R)-2,3-Dihydroxy-3-methylbutanoate <=> 3-Methyl-2-oxobutanoic acid + H2O (R04441, EC 4.2.1.9). Catalysed by dihydroxy-acid dehydratase: ilvD (K6Q96_16745).
5) 3-Methyl-2-oxobutanoic acid <=> L-Valine. L-Valine + 2-Oxoglutarate <=> 3-Methyl-2-oxobutanoic acid + L-Glutamate (R01214, EC 2.6.1.42). Catalysed by branched-chain amino acid aminotransferase: K6Q96_16740.
6) New starting compound: 2-Oxobutanoate => (S)-2-Aceto-2-hydroxybutanoate. Pyruvate + 2-Oxobutanoate <=> (S)-2-Aceto-2-hydroxybutanoate + CO2 (R08648, EC 2.2.1.6). Catalysed by acetolactate synthase I/II/III large subunit: K6Q96_10725, K6Q96_14925, ilvG; acetolactate synthase I/III small subunit: ilvN; acetolactate synthase II small subunit: ilvM.
7) (S)-2-Aceto-2-hydroxybutanoate <=> (R)-3-Hydroxy-3-methyl-2-oxopentanoate (R05069, EC 1.1.1.86). Catalysed by ketol-acid reductoisomerase: ilvC.
8) (R)-3-Hydroxy-3-methyl-2-oxopentanoate => (R)-2,3-Dihydroxy-3-methylpentanoate. (R)-2,3-Dihydroxy-3-methylpentanoate + NADP+ <=> (R)-3-Hydroxy-3-methyl-2-oxopentanoate + NADPH + H+ (R05068, EC 1.1.1.86). Catalysed by ketol-acid reductoisomerase: ilvC.
9) (R)-2,3-Dihydroxy-3-methylpentanoate => (S)-3-Methyl-2-oxopentanoic acid. (R)-2,3-Dihydroxy-3-methylpentanoate <=> (S)-3-Methyl-2-oxopentanoic acid + H2O (R05070, EC 4.2.1.9). Catalysed by dihydroxy-acid dehydratase: ilvD.
10) (S)-3-Methyl-2-oxopentanoic acid <=> L-Isoleucine. L-Isoleucine + 2-Oxoglutarate <=> (S)-3-Methyl-2-oxopentanoic acid + L-Glutamate (R02199, EC 2.6.1.42). Catalysed by branched-chain amino acid aminotransferase: K6Q96_16740.

[Reaction sequence 2]
1) L-Aspartate => 4-Phospho-L-aspartate. ATP + L-Aspartate <=> ADP + 4-Phospho-L-aspartate (R00480, EC 2.7.2.4). Catalysed by aspartate kinase: lysC (K6Q96_01445), K6Q96_23500; bifunctional aspartokinase / homoserine dehydrogenase 1: thrA (K6Q96_14290); bifunctional aspartokinase / homoserine dehydrogenase 2: K6Q96_00915.
2) 4-Phospho-L-aspartate => L-Aspartate 4-semialdehyde. L-Aspartate 4-semialdehyde + Orthophosphate + NADP+ <=> 4-Phospho-L-aspartate + NADPH + H+ (R02291, EC 1.2.1.11). Catalysed by aspartate-semialdehyde dehydrogenase: K6Q96_04285, asd (K6Q96_12030).
3) L-Aspartate 4-semialdehyde => (2S,4S)-4-Hydroxy-2,3,4,5-tetrahydrodipicolinate. L-Aspartate 4-semialdehyde + Pyruvate <=> (2S,4S)-4-Hydroxy-2,3,4,5-tetrahydrodipicolinate + H2O (R10147, EC 4.3.3.7). Catalysed by 4-hydroxy-tetrahydrodipicolinate synthase: dapA (K6Q96_03645).
4) (2S,4S)-4-Hydroxy-2,3,4,5-tetrahydrodipicolinate => 2,3,4,5-Tetrahydrodipicolinate. 2,3,4,5-Tetrahydrodipicolinate + NAD+ + H2O <=> (2S,4S)-4-Hydroxy-2,3,4,5-tetrahydrodipicolinate + NADH + H+ (R04198, EC 1.17.1.8). Catalysed by 4-hydroxy-tetrahydrodipicolinate reductase: dapB (K6Q96_14070). Alternatively: 2,3,4,5-Tetrahydrodipicolinate + NADP+ + H2O <=> (2S,4S)-4-Hydroxy-2,3,4,5-tetrahydrodipicolinate + NADPH + H+ (R04199, EC 1.17.1.8). Catalysed by 4-hydroxy-tetrahydrodipicolinate reductase: dapB.
5) 2,3,4,5-Tetrahydrodipicolinate => N-Succinyl-2-L-amino-6-oxoheptanedioate. Succinyl-CoA + 2,3,4,5-Tetrahydrodipicolinate + H2O <=> CoA + N-Succinyl-2-L-amino-6-oxoheptanedioate (R04365, EC 2.3.1.117). Catalysed by 2,3,4,5-tetrahydropyridine-2,6-dicarboxylate N-succinyltransferase: dapD (K6Q96_03125).
6) N-Succinyl-2-L-amino-6-oxoheptanedioate => N-Succinyl-LL-2,6-diaminoheptanedioate. N-Succinyl-LL-2,6-diaminoheptanedioate + 2-Oxoglutarate <=> N-Succinyl-2-L-amino-6-oxoheptanedioate + L-Glutamate (R04475, EC 2.6.1.17). Catalysed by acetylornithine/N-succinyldiaminopimelate aminotransferase: K6Q96_01065.
7) N-Succinyl-LL-2,6-diaminoheptanedioate => LL-2,6-Diaminoheptanedioate. N-Succinyl-LL-2,6-diaminoheptanedioate + H2O <=> Succinate + LL-2,6-Diaminoheptanedioate (R02734, EC 3.5.1.18). Catalysed by succinyl-diaminopimelate desuccinylase: dapE (K6Q96_03670).
8) LL-2,6-Diaminoheptanedioate <=> meso-2,6-Diaminoheptanedioate (R02735, EC 5.1.1.7). Catalysed by diaminopimelate epimerase: dapF (K6Q96_16395).
9) meso-2,6-Diaminoheptanedioate => L-Lysine. meso-2,6-Diaminoheptanedioate <=> L-Lysine + CO2 (R00451, EC 4.1.1.20). Catalysed by diaminopimelate decarboxylase: K6Q96_10695, lysA (K6Q96_16400).

[Reaction sequence 3 (genes listed for only part of it)]
1) L-Aspartate => 4-Phospho-L-aspartate. Reaction R00480 (lysC, K6Q96_23500, thrA, K6Q96_00915), as in step 1 of reaction sequence 2.
2) 4-Phospho-L-aspartate => L-Aspartate 4-semialdehyde. Reaction R02291 (K6Q96_04285, asd), as in step 2 of reaction sequence 2.
3) L-Aspartate 4-semialdehyde => L-Homoserine. L-Homoserine + NAD+ <=> L-Aspartate 4-semialdehyde + NADH + H+ (R01773, EC 1.1.1.3). Catalysed by bifunctional aspartokinase / homoserine dehydrogenase 1: thrA; bifunctional aspartokinase / homoserine dehydrogenase 2: K6Q96_00915. Alternatively: L-Homoserine + NADP+ <=> L-Aspartate 4-semialdehyde + NADPH + H+ (R01775, EC 1.1.1.3). Catalysed by bifunctional aspartokinase / homoserine dehydrogenase 1: thrA; bifunctional aspartokinase / homoserine dehydrogenase 2: K6Q96_00915.
4) L-Homoserine => O-Succinyl-L-homoserine. Succinyl-CoA + L-Homoserine <=> CoA + O-Succinyl-L-homoserine (R01777, EC 2.3.1.46). Catalysed by homoserine O-succinyltransferase/O-acetyltransferase: metA (K6Q96_01430).
5) O-Succinyl-L-homoserine => L-Cystathionine. O-Succinyl-L-homoserine + L-Cysteine <=> L-Cystathionine + Succinate (R03260, EC 2.5.1.48). Catalysed by cystathionine gamma-synthase: K6Q96_00910.
6) From the product of step 3: L-Homoserine => O-Phospho-L-homoserine. ATP + L-Homoserine <=> ADP + O-Phospho-L-homoserine (R01771, EC 2.7.1.39). Catalysed by homoserine kinase: thrB (K6Q96_14285).
7) O-Phospho-L-homoserine => L-Cystathionine. Reaction R13363. No gene is listed for this step.
8) L-Cystathionine => L-Homocysteine. L-Cystathionine + H2O <=> L-Homocysteine + Ammonia + Pyruvate (R01286, EC 4.4.1.13). Catalysed by cysteine-S-conjugate beta-lyase: metC (K6Q96_17625); cysteine-S-conjugate beta-lyase: K6Q96_05515.
9) L-Homocysteine => L-Methionine. 5-Methyltetrahydrofolate + L-Homocysteine <=> Tetrahydrofolate + L-Methionine (R00946, EC 2.1.1.13). Catalysed by 5-methyltetrahydrofolate--homocysteine methyltransferase: metH (K6Q96_01440). Alternatively: 5-Methyltetrahydropteroyltri-L-glutamate + L-Homocysteine <=> Tetrahydropteroyltri-L-glutamate + L-Methionine (R04405, EC 2.1.1.14). Catalysed by 5-methyltetrahydropteroyltriglutamate--homocysteine methyltransferase: metE (K6Q96_07130), K6Q96_21885.

[Reaction sequence 4]
1) 5-Phospho-alpha-D-ribose 1-diphosphate => 1-(5-Phospho-D-ribosyl)-ATP. 1-(5-Phospho-D-ribosyl)-ATP + Diphosphate <=> ATP + 5-Phospho-alpha-D-ribose 1-diphosphate (R01071, EC 2.4.2.17). Catalysed by ATP phosphoribosyltransferase: hisG (K6Q96_05215).
2) 1-(5-Phospho-D-ribosyl)-ATP => Phosphoribosyl-AMP. 1-(5-Phospho-D-ribosyl)-ATP + H2O <=> Phosphoribosyl-AMP + Diphosphate (R04035, EC 3.6.1.31). Catalysed by phosphoribosyl-AMP cyclohydrolase / phosphoribosyl-ATP pyrophosphohydrolase: hisIE (K6Q96_05180).
3) Phosphoribosyl-AMP => 5-(5-Phospho-D-ribosylaminoformimino)-1-(5-phosphoribosyl)-imidazole-4-carboxamide. Phosphoribosyl-AMP + H2O <=> 5-(5-Phospho-D-ribosylaminoformimino)-1-(5-phosphoribosyl)-imidazole-4-carboxamide (R04037, EC 3.5.4.19). Catalysed by phosphoribosyl-AMP cyclohydrolase / phosphoribosyl-ATP pyrophosphohydrolase: hisIE.
4) 5-(5-Phospho-D-ribosylaminoformimino)-1-(5-phosphoribosyl)-imidazole-4-carboxamide <=> N-(5'-Phospho-D-1'-ribulosylformimino)-5-amino-1-(5''-phospho-D-ribosyl)-4-imidazolecarboxamide (R04640, EC 5.3.1.16). Catalysed by phosphoribosylformimino-5-aminoimidazole carboxamide ribotide isomerase: hisA (K6Q96_05190).
5) N-(5'-Phospho-D-1'-ribulosylformimino)-5-amino-1-(5''-phospho-D-ribosyl)-4-imidazolecarboxamide => D-erythro-1-(Imidazol-4-yl)glycerol 3-phosphate. N-(5'-Phospho-D-1'-ribulosylformimino)-5-amino-1-(5''-phospho-D-ribosyl)-4-imidazolecarboxamide + L-Glutamine <=> D-erythro-1-(Imidazol-4-yl)glycerol 3-phosphate + 1-(5'-Phosphoribosyl)-5-amino-4-imidazolecarboxamide + L-Glutamate (R04558, EC 4.3.2.10). Catalysed by imidazole glycerol-phosphate synthase subunit HisF: hisF (K6Q96_05185); imidazole glycerol-phosphate synthase subunit HisH: hisH (K6Q96_05195).
6) D-erythro-1-(Imidazol-4-yl)glycerol 3-phosphate => 3-(Imidazol-4-yl)-2-oxopropyl phosphate. D-erythro-1-(Imidazol-4-yl)glycerol 3-phosphate <=> 3-(Imidazol-4-yl)-2-oxopropyl phosphate + H2O (R03457, EC 4.2.1.19). Catalysed by imidazoleglycerol-phosphate dehydratase / histidinol-phosphatase: hisB (K6Q96_05200).
7) 3-(Imidazol-4-yl)-2-oxopropyl phosphate => L-Histidinol phosphate. L-Histidinol phosphate + 2-Oxoglutarate <=> 3-(Imidazol-4-yl)-2-oxopropyl phosphate + L-Glutamate (R03243, EC 2.6.1.9). Catalysed by histidinol-phosphate aminotransferase: hisC (K6Q96_05205).
8) L-Histidinol phosphate => L-Histidinol. L-Histidinol phosphate + H2O <=> L-Histidinol + Orthophosphate (R03013, EC 3.1.3.15). Catalysed by imidazoleglycerol-phosphate dehydratase / histidinol-phosphatase: hisB.
9) L-Histidinol => L-Histidinal. L-Histidinol + NAD+ <=> L-Histidinal + NADH + H+ (R03012, EC 1.1.1.23). Catalysed by histidinol dehydrogenase: hisD (K6Q96_05210).
10) L-Histidinal => L-Histidine. L-Histidinal + H2O + NAD+ <=> L-Histidine + NADH + H+ (R01163, EC 1.1.1.23). Catalysed by histidinol dehydrogenase: hisD.

[Reaction sequence 5]
1) Phosphoenolpyruvate + D-Erythrose 4-phosphate => 2-Dehydro-3-deoxy-D-arabino-heptonate 7-phosphate. Phosphoenolpyruvate + D-Erythrose 4-phosphate + H2O <=> 2-Dehydro-3-deoxy-D-arabino-heptonate 7-phosphate + Orthophosphate (R01826, EC 2.5.1.54). Catalysed by 3-deoxy-7-phosphoheptulonate synthase: K6Q96_02840, K6Q96_08775, aroG (K6Q96_20970); 3-deoxy-7-phosphoheptulonate synthase: aroF (K6Q96_05900).
2) 2-Dehydro-3-deoxy-D-arabino-heptonate 7-phosphate => 3-Dehydroquinate. 2-Dehydro-3-deoxy-D-arabino-heptonate 7-phosphate <=> 3-Dehydroquinate + Orthophosphate (R03083, EC 4.2.3.4). Catalysed by 3-dehydroquinate synthase: aroB (K6Q96_01010).
3) 3-Dehydroquinate => 3-Dehydroshikimate. 3-Dehydroquinate <=> 3-Dehydroshikimate + H2O (R03084, EC 4.2.1.10). Catalysed by 3-dehydroquinate dehydratase II: aroQ (K6Q96_09430), aroQ (K6Q96_15805).
4) 3-Dehydroshikimate => Shikimate. Shikimate + NADP+ <=> 3-Dehydroshikimate + NADPH + H+ (R02413, EC 1.1.1.25). Catalysed by shikimate dehydrogenase: aroE (K6Q96_16610).
5) Shikimate => Shikimate 3-phosphate. ATP + Shikimate <=> ADP + Shikimate 3-phosphate (R02412, EC 2.7.1.71). Catalysed by shikimate kinase: aroK (K6Q96_01005).
6) Shikimate 3-phosphate => 5-O-(1-Carboxyvinyl)-3-phosphoshikimate. Phosphoenolpyruvate + Shikimate 3-phosphate <=> Orthophosphate + 5-O-(1-Carboxyvinyl)-3-phosphoshikimate (R03460, EC 2.5.1.19). Catalysed by 3-phosphoshikimate 1-carboxyvinyltransferase: aroA (K6Q96_11460).
7) 5-O-(1-Carboxyvinyl)-3-phosphoshikimate => Chorismate. 5-O-(1-Carboxyvinyl)-3-phosphoshikimate <=> Chorismate + Orthophosphate (R01714, EC 4.2.3.5). Catalysed by chorismate synthase: aroC (K6Q96_04250).

[Reaction sequence 6]
1) Chorismate => Anthranilate. Chorismate + Ammonia <=> Anthranilate + Pyruvate + H2O (R00985, EC 4.1.3.27). Catalysed by anthranilate synthase component I: K6Q96_05895; anthranilate synthase component II: K6Q96_05890. Alternatively: Chorismate + L-Glutamine <=> Anthranilate + Pyruvate + L-Glutamate (R00986, EC 4.1.3.27). Catalysed by anthranilate synthase component I: K6Q96_05895; anthranilate synthase component II: K6Q96_05890.
2) Anthranilate => N-(5-Phospho-D-ribosyl)anthranilate. N-(5-Phospho-D-ribosyl)anthranilate + Diphosphate <=> Anthranilate + 5-Phospho-alpha-D-ribose 1-diphosphate (R01073, EC 2.4.2.18). Catalysed by anthranilate phosphoribosyltransferase: trpD (K6Q96_05885).
3) N-(5-Phospho-D-ribosyl)anthranilate <=> 1-(2-Carboxyphenylamino)-1-deoxy-D-ribulose 5-phosphate (R03509, EC 5.3.1.24). Catalysed by indole-3-glycerol phosphate synthase / phosphoribosylanthranilate isomerase: trpCF (K6Q96_05880).
4) 1-(2-Carboxyphenylamino)-1-deoxy-D-ribulose 5-phosphate => Indoleglycerol phosphate. 1-(2-Carboxyphenylamino)-1-deoxy-D-ribulose 5-phosphate <=> Indoleglycerol phosphate + CO2 + H2O (R03508, EC 4.1.1.48). Catalysed by indole-3-glycerol phosphate synthase / phosphoribosylanthranilate isomerase: trpCF.
5) Indoleglycerol phosphate => L-Tryptophan. L-Serine + Indoleglycerol phosphate <=> L-Tryptophan + D-Glyceraldehyde 3-phosphate + H2O (R02722, EC 4.2.1.20). Catalysed by tryptophan synthase alpha chain: trpA (K6Q96_05870); tryptophan synthase beta chain: trpB (K6Q96_05875).

[Reaction sequence 7]
1) Glycerone phosphate <=> D-Glyceraldehyde 3-phosphate. D-Glyceraldehyde 3-phosphate <=> Glycerone phosphate (R01015, EC 5.3.1.1). Catalysed by triosephosphate isomerase (TIM): tpiA (K6Q96_00810).
2) D-Glyceraldehyde 3-phosphate <=> 3-Phospho-D-glyceroyl phosphate. D-Glyceraldehyde 3-phosphate + Orthophosphate + NAD+ <=> 3-Phospho-D-glyceroyl phosphate + NADH + H+ (R01061, EC 1.2.1.12). Catalysed by glyceraldehyde 3-phosphate dehydrogenase (phosphorylating): gap (K6Q96_12150), K6Q96_23480.
3) 3-Phospho-D-glyceroyl phosphate <=> 3-Phospho-D-glycerate. ATP + 3-Phospho-D-glycerate <=> ADP + 3-Phospho-D-glyceroyl phosphate (R01512, EC 2.7.2.3). Catalysed by phosphoglycerate kinase: K6Q96_02405.
4) 3-Phospho-D-glycerate <=> 2-Phospho-D-glycerate. 2-Phospho-D-glycerate <=> 3-Phospho-D-glycerate (R01518, EC 5.4.2.12). Catalysed by 2,3-bisphosphoglycerate-independent phosphoglycerate mutase: gpmM (K6Q96_00750); 2,3-bisphosphoglycerate-independent phosphoglycerate mutase: apgM (K6Q96_10945).
5) 2-Phospho-D-glycerate <=> Phosphoenolpyruvate. 2-Phospho-D-glycerate <=> Phosphoenolpyruvate + H2O (R00658, EC 4.2.1.11). Catalysed by enolase 1/2/3: eno (K6Q96_02550).
6) Phosphoenolpyruvate => Pyruvate. ATP + Pyruvate <=> ADP + Phosphoenolpyruvate (R00200, EC 2.7.1.40). Catalysed by pyruvate kinase: pyk (K6Q96_11350), pykF (K6Q96_14910).

[Reaction sequence 8]
1) D-Fructose 6-phosphate + D-Glyceraldehyde 3-phosphate <=> D-Erythrose 4-phosphate + D-Xylulose 5-phosphate (R01067, EC 2.2.1.1). Catalysed by transketolase: tkt (K6Q96_02395), tkt (K6Q96_23090).
2) D-Erythrose 4-phosphate + D-Fructose 6-phosphate <=> Sedoheptulose 7-phosphate + D-Glyceraldehyde 3-phosphate. Sedoheptulose 7-phosphate + D-Glyceraldehyde 3-phosphate <=> D-Erythrose 4-phosphate + D-Fructose 6-phosphate (R08575, EC 2.2.1.2). Catalysed by transaldolase: tal (K6Q96_23085).
3) Sedoheptulose 7-phosphate + D-Glyceraldehyde 3-phosphate <=> D-Ribose 5-phosphate + D-Xylulose 5-phosphate (R01641, EC 2.2.1.1). Catalysed by transketolase: tkt.
4) D-Xylulose 5-phosphate <=> D-Ribulose 5-phosphate. D-Ribulose 5-phosphate <=> D-Xylulose 5-phosphate (R01529, EC 5.1.3.1). Catalysed by ribulose-phosphate 3-epimerase: rpe (K6Q96_01030).
5) D-Ribulose 5-phosphate <=> D-Ribose 5-phosphate. D-Ribose 5-phosphate <=> D-Ribulose 5-phosphate (R01056, EC 5.3.1.6). Catalysed by ribose 5-phosphate isomerase A: rpiA (K6Q96_02585).

[Reaction sequence 9]
1) 3-Phospho-D-glycerate <=> 3-Phosphonooxypyruvate. 3-Phospho-D-glycerate + NAD+ <=> 3-Phosphonooxypyruvate + NADH + H+ (R01513, EC 1.1.1.95). Catalysed by D-3-phosphoglycerate dehydrogenase / 2-oxoglutarate reductase: serA (K6Q96_02590).
2) 3-Phosphonooxypyruvate <=> O-Phospho-L-serine. O-Phospho-L-serine + 2-Oxoglutarate <=> 3-Phosphonooxypyruvate + L-Glutamate (R04173, EC 2.6.1.52). Catalysed by phosphoserine aminotransferase: serC (K6Q96_11480).
3) O-Phospho-L-serine => L-Serine. O-Phospho-L-serine + H2O <=> L-Serine + Orthophosphate (R00582, EC 3.1.3.3). Catalysed by phosphoserine phosphatase: serB (K6Q96_13850).

[Reaction sequence 10]
1) Chorismate <=> Prephenate (R01715, EC 5.4.99.5). Catalysed by chorismate mutase / prephenate dehydratase: pheA (K6Q96_02850); chorismate mutase / prephenate dehydrogenase: tyrA (K6Q96_02845).
2) Prephenate => Phenylpyruvate. Prephenate <=> Phenylpyruvate + H2O + CO2 (R01373, EC 4.2.1.51, 4.2.1.91). Catalysed by cyclohexadienyl dehydratase: K6Q96_11010; chorismate mutase / prephenate dehydratase: pheA.
3) Phenylpyruvate => L-Phenylalanine. L-Phenylalanine + 2-Oxoglutarate <=> Phenylpyruvate + L-Glutamate (R00694, EC 2.6.1.1, 2.6.1.57, 2.6.1.9). Catalysed by aspartate aminotransferase: K6Q96_21190; histidinol-phosphate aminotransferase: hisC; aromatic-amino-acid transaminase: K6Q96_07185.

[Reaction sequence 11]
1) Chorismate => Prephenate. Reaction R01715 (pheA, tyrA), as in step 1 of reaction sequence 10.
2) Prephenate => 3-(4-Hydroxyphenyl)pyruvate. Prephenate + NAD+ <=> 3-(4-Hydroxyphenyl)pyruvate + CO2 + NADH + H+ (R01728, EC 1.3.1.12). Catalysed by chorismate mutase / prephenate dehydrogenase: tyrA.
3) 3-(4-Hydroxyphenyl)pyruvate => L-Tyrosine. L-Tyrosine + 2-Oxoglutarate <=> 3-(4-Hydroxyphenyl)pyruvate + L-Glutamate (R00734, EC 2.6.1.1, 2.6.1.57, 2.6.1.9). Catalysed by aspartate aminotransferase: K6Q96_21190; histidinol-phosphate aminotransferase: hisC; aromatic-amino-acid transaminase: K6Q96_07185.

[Reaction sequence 12]
1) Oxaloacetate + Acetyl-CoA => Citrate. Citrate + CoA <=> Acetyl-CoA + H2O + Oxaloacetate (R00351, EC 2.3.3.1, 2.3.3.5). Catalysed by citrate synthase: K6Q96_04940, K6Q96_05755; 2-methylcitrate synthase: prpC (K6Q96_07440).
2) Citrate => Isocitrate. Citrate <=> cis-Aconitate + H2O (R01325, EC 4.2.1.3). Catalysed by aconitate hydratase 2 / 2-methylisocitrate dehydratase: acnB (K6Q96_02060). Then: Isocitrate <=> cis-Aconitate + H2O (R01900, EC 4.2.1.3). Catalysed by aconitate hydratase 2 / 2-methylisocitrate dehydratase: acnB. Alternatively: Citrate <=> Isocitrate (R01324, EC 4.2.1.3). Catalysed by aconitate hydratase 2 / 2-methylisocitrate dehydratase: acnB.
3) Isocitrate => 2-Oxoglutarate. Isocitrate + NADP+ <=> Oxalosuccinate + NADPH + H+ (R01899, EC 1.1.1.42). Catalysed by isocitrate dehydrogenase: icd (K6Q96_11780). Then: Oxalosuccinate <=> 2-Oxoglutarate + CO2 (R00268, EC 1.1.1.42). Catalysed by isocitrate dehydrogenase: icd. Alternatively: Isocitrate + NADP+ <=> 2-Oxoglutarate + CO2 + NADPH + H+ (R00267, EC 1.1.1.42). Catalysed by isocitrate dehydrogenase: icd.

[Reaction sequence 13]
1) L-Glutamate => L-Glutamyl 5-phosphate. ATP + L-Glutamate <=> ADP + L-Glutamyl 5-phosphate (R00239, EC 2.7.2.11). Catalysed by glutamate 5-kinase: proB (K6Q96_13185).
2) L-Glutamyl 5-phosphate => L-Glutamate 5-semialdehyde. L-Glutamate 5-semialdehyde + Orthophosphate + NADP+ <=> L-Glutamyl 5-phosphate + NADPH + H+ (R03313, EC 1.2.1.41). Catalysed by glutamate-5-semialdehyde dehydrogenase: K6Q96_13180.
3) L-Glutamate 5-semialdehyde => (S)-1-Pyrroline-5-carboxylate. L-Glutamate 5-semialdehyde <=> (S)-1-Pyrroline-5-carboxylate + H2O (R03314). Non-enzymatic.
4) (S)-1-Pyrroline-5-carboxylate => L-Proline. L-Proline + NADP+ <=> (S)-1-Pyrroline-5-carboxylate + NADPH + H+ (R01251, EC 1.5.1.2). Catalysed by pyrroline-5-carboxylate reductase: proC (K6Q96_02340).

[Reaction sequence 14]
1) Carbamoyl phosphate + L-Ornithine => L-Citrulline. Carbamoyl phosphate + L-Ornithine <=> Orthophosphate + L-Citrulline (R01398, EC 2.1.3.3). Catalysed by ornithine carbamoyltransferase: argF (K6Q96_14600).
2) L-Citrulline + L-Aspartate => N-(L-Arginino)succinate. ATP + L-Citrulline + L-Aspartate <=> AMP + Diphosphate + N-(L-Arginino)succinate (R01954, EC 6.3.4.5). Catalysed by argininosuccinate synthase: K6Q96_00945.
3) N-(L-Arginino)succinate => L-Arginine + Fumarate. N-(L-Arginino)succinate <=> Fumarate + L-Arginine (R01086, EC 4.3.2.1). Catalysed by argininosuccinate lyase / amino-acid N-acetyltransferase: argH (K6Q96_00950).

[Reaction sequence 15]
1) L-Serine => O-Acetyl-L-serine. L-Serine + Acetyl-CoA <=> O-Acetyl-L-serine + CoA (R00586, EC 2.3.1.30). Catalysed by serine O-acetyltransferase: cysE (K6Q96_00770).
2) O-Acetyl-L-serine + Hydrogen sulfide => L-Cysteine. O-Acetyl-L-serine + Hydrogen sulfide <=> L-Cysteine + Acetate (R00897, EC 2.5.1.47). Catalysed by cysteine synthase: cysK (K6Q96_03745), K6Q96_12515.

[Reaction sequence 16 (genes listed for only part of it)]
1) L-Glutamate => N-Acetyl-L-glutamate. Acetyl-CoA + L-Glutamate <=> CoA + N-Acetyl-L-glutamate (R00259, EC 2.3.1.1). Catalysed by argininosuccinate lyase / amino-acid N-acetyltransferase: argH; amino-acid N-acetyltransferase: argA (K6Q96_03170).
2) N-Acetyl-L-glutamate => N-Acetyl-L-glutamate 5-phosphate. ATP + N-Acetyl-L-glutamate <=> ADP + N-Acetyl-L-glutamate 5-phosphate (R02649, EC 2.7.2.8). Catalysed by acetylglutamate kinase: argB (K6Q96_00940).
3) N-Acetyl-L-glutamate 5-phosphate => N-Acetyl-L-glutamate 5-semialdehyde. N-Acetyl-L-glutamate 5-semialdehyde + Orthophosphate + NADP+ <=> N-Acetyl-L-glutamate 5-phosphate + NADPH + H+ (R03443, EC 1.2.1.38). Catalysed by N-acetyl-gamma-glutamyl-phosphate reductase: argC (K6Q96_00935).
4) N-Acetyl-L-glutamate 5-semialdehyde => N-Acetylornithine. N-Acetylornithine + 2-Oxoglutarate <=> N-Acetyl-L-glutamate 5-semialdehyde + L-Glutamate (R02283, EC 2.6.1.11). Catalysed by acetylornithine/N-succinyldiaminopimelate aminotransferase: K6Q96_01065.
5) N-Acetylornithine => L-Ornithine. Reaction R00669 or R02282. No gene is listed for this step.

[Reaction sequence 17 (genes listed for only part of it)]
1) Pyruvate => (R)-2-Methylmalate. Reaction R07399. No gene is listed for this step.
2) (R)-2-Methylmalate => 2-Methylmaleate. (R)-2-Methylmalate <=> 2-Methylmaleate + H2O (R03896, EC 4.2.1.35). Catalysed by 3-isopropylmalate/(R)-2-methylmalate dehydratase large subunit: leuC (K6Q96_14975); 3-isopropylmalate/(R)-2-methylmalate dehydratase small subunit: leuD (K6Q96_14980).
3) 2-Methylmaleate => D-erythro-3-Methylmalate. 2-Methylmaleate + H2O <=> D-erythro-3-Methylmalate (R03898, EC 4.2.1.35). Catalysed by 3-isopropylmalate/(R)-2-methylmalate dehydratase large subunit: leuC; 3-isopropylmalate/(R)-2-methylmalate dehydratase small subunit: leuD.
4) D-erythro-3-Methylmalate => 2-Oxobutanoate. 2-Oxobutanoate + CO2 + NADH + H+ <=> D-erythro-3-Methylmalate + NAD+ (R00994, EC 1.1.1.85). Catalysed by 3-isopropylmalate dehydrogenase: leuB (K6Q96_14970).

[Reaction sequence 18 (genes listed for only part of it)]
1) D-Ribulose 5-phosphate + Formaldehyde <=> D-arabino-Hex-3-ulose 6-phosphate. Reaction R05338. No gene is listed for this step.
2) D-arabino-Hex-3-ulose 6-phosphate <=> D-Fructose 6-phosphate. Reaction R05339. No gene is listed for this step.
3) D-Fructose 6-phosphate <=> D-Fructose 1,6-bisphosphate. ATP + D-Fructose 6-phosphate <=> ADP + D-Fructose 1,6-bisphosphate (R00756, EC 2.7.1.11). Catalysed by 6-phosphofructokinase 1: pfkA (K6Q96_00775).
4) D-Fructose 1,6-bisphosphate <=> D-Glyceraldehyde 3-phosphate. D-Fructose 1,6-bisphosphate <=> Glycerone phosphate + D-Glyceraldehyde 3-phosphate (R01068, EC 4.1.2.13). Catalysed by fructose-bisphosphate aldolase, class II: fbaA (K6Q96_02410), K6Q96_05995, fba (K6Q96_08560).

[Further reactions]
- L-Threonine => 2-Oxobutanoate. L-Threonine <=> 2-Oxobutanoate + Ammonia (R00996, EC 4.3.1.19). Catalysed by threonine dehydratase: ilvA (K6Q96_16750), K6Q96_21855.
- L-Methionine => S-Adenosyl-L-methionine. Orthophosphate + Diphosphate + S-Adenosyl-L-methionine <=> ATP + L-Methionine + H2O (R00177, EC 2.5.1.6). Catalysed by S-adenosylmethionine synthetase: metK (K6Q96_02390).
- S-Adenosyl-L-homocysteine => S-Ribosyl-L-homocysteine. S-Adenosyl-L-homocysteine + H2O <=> S-Ribosyl-L-homocysteine + Adenine (R00194, EC 3.2.2.9). Catalysed by adenosylhomocysteine nucleosidase: mtnN (K6Q96_14350).
- L-Arginine => L-Ornithine + Urea. L-Arginine + H2O <=> L-Ornithine + Urea (R00551, EC 3.5.3.1). Catalysed by arginase: rocF (K6Q96_19740).
- O-Phospho-L-homoserine => L-Threonine. O-Phospho-L-homoserine + H2O <=> L-Threonine + Orthophosphate (R01466, EC 4.2.3.1). Catalysed by threonine synthase: thrC (K6Q96_14280).
- Prephenate => L-Arogenate. Oxaloacetate + L-Arogenate <=> L-Aspartate + Prephenate (R01731, EC 2.6.1.57). Catalysed by aromatic-amino-acid transaminase: K6Q96_07185.
- L-Arogenate => L-Phenylalanine. L-Arogenate <=> L-Phenylalanine + H2O + CO2 (R00691, EC 4.2.1.51, 4.2.1.91). Catalysed by cyclohexadienyl dehydratase: K6Q96_11010; chorismate mutase / prephenate dehydratase: pheA.
- L-Serine + L-Homocysteine => L-Cystathionine. L-Serine + L-Homocysteine <=> L-Cystathionine + H2O (R01290, EC 4.2.1.22). Catalysed by cystathionine beta-synthase: K6Q96_10690.
- D-Ribose 5-phosphate => 5-Phospho-alpha-D-ribose 1-diphosphate. ATP + D-Ribose 5-phosphate <=> AMP + 5-Phospho-alpha-D-ribose 1-diphosphate (R01049, EC 2.7.6.1). Catalysed by ribose-phosphate pyrophosphokinase: K6Q96_13000, prs (K6Q96_21710).
- L-Aspartate 4-semialdehyde => L-2,4-Diaminobutanoate. L-Glutamate + L-Aspartate 4-semialdehyde <=> 2-Oxoglutarate + L-2,4-Diaminobutanoate (R06977, EC 2.6.1.76). Catalysed by diaminobutyrate-2-oxoglutarate transaminase: K6Q96_11290, ectB (K6Q96_23490).
- 3-Methyl-2-oxobutanoic acid => alpha-Isopropylmalate. alpha-Isopropylmalate + CoA <=> Acetyl-CoA + 3-Methyl-2-oxobutanoic acid + H2O (R01213, EC 2.3.3.13). Catalysed by 2-isopropylmalate synthase: leuA (K6Q96_14965).
- alpha-Isopropylmalate => (2R,3S)-3-Isopropylmalate. (2R,3S)-3-Isopropylmalate <=> alpha-Isopropylmalate (R10170, EC 4.2.1.33). Catalysed by 3-isopropylmalate/(R)-2-methylmalate dehydratase large subunit: leuC; 3-isopropylmalate/(R)-2-methylmalate dehydratase small subunit: leuD.
- (2R,3S)-3-Isopropylmalate => 4-Methyl-2-oxopentanoate. (2R,3S)-3-Isopropylmalate + NAD+ <=> 4-Methyl-2-oxopentanoate + CO2 + NADH + H+ (R10052, EC 1.1.1.85). Catalysed by 3-isopropylmalate dehydrogenase: leuB.
- L-Aspartate <=> Oxaloacetate. L-Aspartate + 2-Oxoglutarate <=> Oxaloacetate + L-Glutamate (R00355, EC 2.6.1.1). Catalysed by aspartate aminotransferase: K6Q96_21190.
- L-Aspartate => L-Asparagine. ATP + L-Aspartate + L-Glutamine + H2O <=> AMP + Diphosphate + L-Asparagine + L-Glutamate (R00578, EC 6.3.5.4). Catalysed by asparagine synthase (glutamine-hydrolysing): asnB (K6Q96_04855).
- L-Glutamate => L-Glutamine. ATP + L-Glutamate + Ammonia <=> ADP + Orthophosphate + L-Glutamine (R00253, EC 6.3.1.2). Catalysed by glutamine synthetase: K6Q96_05230, K6Q96_05240, K6Q96_07730, glnA (K6Q96_16255).
- L-Glutamine => L-Glutamate. 2 L-Glutamate + NADP+ <=> L-Glutamine + 2-Oxoglutarate + NADPH + H+ (R00114, EC 1.4.1.13). Catalysed by glutamate synthase (NADPH) large chain: gltB (K6Q96_14330), gltB (K6Q96_14340); glutamate synthase (NADPH) small chain: K6Q96_14335, K6Q96_14345.
- L-Threonine <=> Glycine. L-Threonine <=> Glycine + Acetaldehyde (R00751, EC 4.1.2.48). Catalysed by threonine aldolase: ltaE (K6Q96_11150).
- Glycine <=> L-Serine. 5,10-Methylenetetrahydrofolate + Glycine + H2O <=> Tetrahydrofolate + L-Serine (R00945, EC 2.1.2.1). Catalysed by glycine hydroxymethyltransferase: K6Q96_07365, K6Q96_13380.
- L-Serine => Pyruvate. L-Serine <=> Pyruvate + Ammonia (R00220, EC 4.3.1.17, 4.3.1.19). Catalysed by L-serine dehydratase: K6Q96_10255, K6Q96_18975; threonine dehydratase: ilvA, K6Q96_21855.
- 2-Oxoglutarate <=> L-Glutamate. L-Alanine + 2-Oxoglutarate <=> Pyruvate + L-Glutamate (R00258, EC 2.6.1.2). Catalysed by alanine-synthesizing transaminase: K6Q96_04695.
- (S)-1-Pyrroline-5-carboxylate => L-Proline. L-Proline + NAD+ <=> (S)-1-Pyrroline-5-carboxylate + NADH + H+ (R01248, EC 1.5.1.2). Catalysed by pyrroline-5-carboxylate reductase: proC.
- O-Phospho-L-serine => L-Cysteine. O-Phospho-L-serine + Hydrogen sulfide <=> L-Cysteine + Orthophosphate (R07274, EC 2.5.1.47). Catalysed by cysteine synthase: cysK, K6Q96_12515.
- L-Phenylalanine => L-Tyrosine. Tetrahydrobiopterin + L-Phenylalanine + Oxygen <=> Dihydrobiopterin + L-Tyrosine + H2O (R01795, EC 1.14.16.1). Catalysed by phenylalanine-4-hydroxylase: phhA (K6Q96_21125).
- L-Histidinol => L-Histidine. L-Histidinol + 2 NAD+ + H2O <=> L-Histidine + 2 NADH + 2 H+ (R01158, EC 1.1.1.23). Catalysed by histidinol dehydrogenase: hisD.
- L-Leucine <=> 4-Methyl-2-oxopentanoate. L-Leucine + 2-Oxoglutarate <=> 4-Methyl-2-oxopentanoate + L-Glutamate (R01090, EC 2.6.1.42). Catalysed by branched-chain amino acid aminotransferase: K6Q96_16740.

The pathway described above: Biosynthesis of amino acids - Grimontia kaedaensis
KEGG pathway gkd01230
Class: Pathway map

[Modules complete in this genome]
- Valine/isoleucine biosynthesis, pyruvate => valine / 2-oxobutanoate => isoleucine (M00019)
- Serine biosynthesis, glycerate-3P => serine (M00020)
- Cysteine biosynthesis, serine => cysteine (M00021)
- Shikimate pathway, phosphoenolpyruvate + erythrose-4P => chorismate (M00022)
- Tryptophan biosynthesis, chorismate => tryptophan (M00023)
- Phenylalanine biosynthesis, chorismate => phenylpyruvate => phenylalanine (M00024)
- Tyrosine biosynthesis, chorismate => HPP => tyrosine (M00025)
- Histidine biosynthesis, PRPP => histidine (M00026)
- Ectoine biosynthesis, aspartate => ectoine (M00033)
- Citrate cycle, first carbon oxidation, oxaloacetate => 2-oxoglutarate (M00010)
- Glycolysis, core module involving three-carbon compounds (M00002)
- PRPP biosynthesis, ribose-5P => PRPP (M00005)
- Pentose phosphate pathway, non-oxidative phase, fructose-6P => ribose-5P (M00007)
- Proline biosynthesis, glutamate => proline (M00015)
- Lysine biosynthesis, succinyl-DAP pathway, aspartate => lysine (M00016)
- Methionine biosynthesis, aspartate => homoserine => methionine (M00017)
- Threonine biosynthesis, aspartate => homoserine => threonine (M00018)
- Isoleucine biosynthesis, threonine => 2-oxobutanoate => isoleucine (M00570)
- Leucine biosynthesis, 2-oxoisovalerate => 2-oxoisocaproate (M00432)
- Arginine biosynthesis, ornithine => arginine (M00844)
